Cardiolipin Biosynthesis CL(20:3(11Z,14Z,17Z)/18:4(6Z,9Z,12Z,15Z)/14:0/16:1(9Z)) (SMP0244080)

Organism: Homo sapiens
Category: Metabolite Pathway / Metabolic

Description
Cardiolipin (CL) is an important component of the inner mitochondrial membrane where it constitutes about 20% of the total lipid composition. It is essential for the optimal function of numerous enzymes that are involved in mitochondrial energy metabolism (Wikipedia). Cardiolipin biosynthesis occurs mainly in the mitochondria, but there also exists an alternative synthesis route for CDP-diacylglycerol that takes place in the endoplasmic reticulum. This second route may supplement this pathway. All membrane-localized enzymes are coloured dark green in the image. First, dihydroxyacetone phosphate (or glycerone phosphate) from glycolysis is used by the cytosolic enzyme glycerol-3-phosphate dehydrogenase [NAD(+)] to synthesize sn-glycerol 3-phosphate. Second, the mitochondrial outer membrane enzyme glycerol-3-phosphate acyltransferase esterifies an acyl-group to the sn-1 position of sn-glycerol 3-phosphate to form 1-acyl-sn-glycerol 3-phosphate (lysophosphatidic acid or LPA). Third, the enzyme 1-acyl-sn-glycerol-3-phosphate acyltransferase converts LPA into phosphatidic acid (PA or 1,2-diacyl-sn-glycerol 3-phosphate) by esterifying an acyl-group to the sn-2 position of the glycerol backbone. PA is then transferred to the inner mitochondrial membrane to continue cardiolipin synthesis. Fourth, magnesium-dependent phosphatidate cytidylyltransferase catalyzes the conversion of PA into CDP-diacylglycerol. Fifth, CDP-diacylglycerol--glycerol-3-phosphate 3-phosphatidyltransferase synthesizes phosphatidylglycerophosphate (PGP). Sixth, phosphatidylglycerophosphatase and protein-tyrosine phosphatase dephosphorylates PGP to form phosphatidylglycerol (PG). Last, cardiolipin synthase catalyzes the synthesis of cardiolipin by transferring a phosphatidyl group from a second CDP-diacylglycerol to PG. It requires a divalent metal cation cofactor.

Reactions among these elements
1. Dihydroxyacetone phosphate + NADH => Glycerol 3-phosphate + NAD; catalysed by Glycerol-3-phosphate dehydrogenase [NAD(+)], cytoplasmic (GPD1)

Proteins
Glycerol-3-phosphate dehydrogenase [NAD(+)], cytoplasmic (GPD1, P21695); 1-Acyl-sn-glycerol-3-phosphate acyltransferase epsilon (AGPAT5, Q9NUQ2); Phosphatidate cytidylyltransferase 2 (CDS2, O95674); CDP-diacylglycerol--glycerol-3-phosphate 3-phosphatidyltransferase, mitochondrial (PGS1, Q32NB8); Phosphatidylglycerophosphatase and protein-tyrosine phosphatase 1 (PTPMT1, Q8WUK0); Cardiolipin synthase (CRLS1, Q9UJA2); Glycerol-3-phosphate acyltransferase

Genes in the diagram
GPAM

Metabolites
CDP-DG(14:0/16:1(9Z)); Coenzyme A; Cytidine monophosphate; Cytidine triphosphate; Dihydroxyacetone phosphate; Eicosatrienoyl-CoA; Glycerol 3-phosphate; Hydrogen Ion; NAD; NADH; PG(16:0/16:0); Phosphate; Pyrophosphate; Stearidonoyl-CoA; Water

References
PMID 16678169, PMID 21173190, PMID 22409430, PMID 18238778, PMID 24549054, PMID 7772607, PMID 14702039, PMID 17974005